A KEGG organism pathway
Organism: Methanosarcina barkeri Fusaro (Prokaryotes > Archaea > Methanobacteriota > Methanosarcina)
Genes are placed on KEGG's reference pathway by orthology. The organism may not use every step.

[Reaction sequence 1]
1. CO2 <=> CO. CO + H2O + 2 Oxidized ferredoxin <=> CO2 + 2 Reduced ferredoxin + 2 H+ (R07157, EC 1.2.7.4). Catalysed by anaerobic carbon-monoxide dehydrogenase, CODH/ACS complex subunit alpha: Mbar_A0204, Mbar_A0434; anaerobic carbon-monoxide dehydrogenase, CODH/ACS complex subunit epsilon: Mbar_A0203, Mbar_A0433; anaerobic carbon-monoxide dehydrogenase iron sulfur subunit: Mbar_A3526; anaerobic carbon-monoxide dehydrogenase catalytic subunit: Mbar_A3525, Mbar_A3717.
2. CO => Acetyl-CoA. Acetyl-CoA + 5,6,7,8-Tetrahydromethanopterin <=> CoA + 5-Methyl-5,6,7,8-tetrahydromethanopterin + CO (R09096). Catalysed by acetyl-CoA decarbonylase/synthase, CODH/ACS complex subunit beta: Mbar_A0202, Mbar_A0432; acetyl-CoA decarbonylase/synthase, CODH/ACS complex subunit delta: Mbar_A0200, Mbar_A0430; acetyl-CoA decarbonylase/synthase, CODH/ACS complex subunit gamma: Mbar_A0199, Mbar_A0429. Alternatively: Acetyl-CoA + Tetrahydrosarcinapterin <=> CoA + 5-Methyl-H4SPT + CO (R10219). Catalysed by acetyl-CoA decarbonylase/synthase, CODH/ACS complex subunit beta: Mbar_A0202, Mbar_A0432; acetyl-CoA decarbonylase/synthase, CODH/ACS complex subunit delta: Mbar_A0200, Mbar_A0430; acetyl-CoA decarbonylase/synthase, CODH/ACS complex subunit gamma: Mbar_A0199, Mbar_A0429.

[Further reactions]
- Glycine => L-Serine. 5,10-Methylenetetrahydrofolate + Glycine + H2O <=> Tetrahydrofolate + L-Serine (R00945, EC 2.1.2.1). Catalysed by glycine hydroxymethyltransferase: Mbar_A2316.
- 2-Phospho-D-glycerate <=> Phosphoenolpyruvate. 2-Phospho-D-glycerate <=> Phosphoenolpyruvate + H2O (R00658, EC 4.2.1.11). Catalysed by enolase 1/2/3: Mbar_A2850.
- Phosphoenolpyruvate => Oxaloacetate. Orthophosphate + Oxaloacetate <=> H2O + Phosphoenolpyruvate + CO2 (R00345, EC 4.1.1.31). Catalysed by phosphoenolpyruvate carboxylase: Mbar_A2632.
- Oxaloacetate => (S)-Malate. (S)-Malate + NAD+ <=> Oxaloacetate + NADH + H+ (R00342, EC 1.1.1.37). Catalysed by malate dehydrogenase: Mbar_A1748.
- CO2 => Formylmethanofuran. Formylmethanofuran + 2 Oxidized ferredoxin + H2O <=> Methanofuran + 2 Reduced ferredoxin + CO2 + 2 H+ (R03015, EC 1.2.7.12). Catalysed by formylmethanofuran dehydrogenase subunit A: Mbar_A1289; formylmethanofuran dehydrogenase subunit B: Mbar_A1292, Mbar_A1560, Mbar_A1763, Mbar_A2922; formylmethanofuran dehydrogenase subunit C: Mbar_A1290.
- Coenzyme M 7-mercaptoheptanoylthreonine-phosphate heterodisulfide => Coenzyme B + Coenzyme M. Coenzyme B + Coenzyme M + 2 Reduced ferredoxin + 2 CO2 + 2 H+ <=> Coenzyme M 7-mercaptoheptanoylthreonine-phosphate heterodisulfide + 2 Oxidized ferredoxin + 2 Formate (R11944, EC 1.8.98.6). Catalysed by formate dehydrogenase (coenzyme F420) beta subunit: Mbar_A1562; formate dehydrogenase (coenzyme F420) alpha subunit: Mbar_A1561.
- (2R)-3-Sulfolactate => 3-Sulfopyruvate. (2R)-3-Sulfolactate + NAD+ <=> 3-Sulfopyruvate + NADH + H+ (R07136, EC 1.1.1.37). Catalysed by malate dehydrogenase: Mbar_A1748.
- Glycerone phosphate <=> D-Fructose 1,6-bisphosphate. D-Fructose 1,6-bisphosphate <=> Glycerone phosphate + D-Glyceraldehyde 3-phosphate (R01068, EC 4.1.2.13). Catalysed by fructose-bisphosphate aldolase / 6-deoxy-5-ketofructose 1-phosphate synthase: Mbar_A0176, Mbar_A2224; fructose-bisphosphate aldolase / 2-amino-3,7-dideoxy-D-threo-hept-6-ulosonate synthase: Mbar_A0753, Mbar_A0920.
- D-Fructose 1,6-bisphosphate => D-Fructose 6-phosphate. D-Fructose 1,6-bisphosphate + H2O <=> D-Fructose 6-phosphate + Orthophosphate (R00762, EC 3.1.3.11). Catalysed by fructose-1,6-bisphosphatase II: Mbar_A1836.
- D-Ribulose 5-phosphate + Formaldehyde <=> D-arabino-Hex-3-ulose 6-phosphate (R05338, EC 4.1.2.43). Catalysed by bifunctional enzyme Fae/Hps: Mbar_A0935; 3-hexulose-6-phosphate synthase / 6-phospho-3-hexuloisomerase: Mbar_A1170.
- D-arabino-Hex-3-ulose 6-phosphate <=> D-Fructose 6-phosphate (R05339, EC 5.3.1.27). Catalysed by 6-phospho-3-hexuloisomerase: Mbar_A3132; 3-hexulose-6-phosphate synthase / 6-phospho-3-hexuloisomerase: Mbar_A1170.
- L-Serine => 5,10-Methylenetetrahydromethanopterin. L-Serine + 5,6,7,8-Tetrahydromethanopterin <=> 5,10-Methylenetetrahydromethanopterin + Glycine + H2O (R09099, EC 2.1.2.1). Catalysed by glycine hydroxymethyltransferase: Mbar_A2316.
- Formate => CO2. Formate + Coenzyme F420 <=> CO2 + Reduced coenzyme F420 (R10797, EC 1.17.98.3). Catalysed by formate dehydrogenase (coenzyme F420) beta subunit: Mbar_A1562; formate dehydrogenase (coenzyme F420) alpha subunit: Mbar_A1561.
- Formylmethanofuran => Formate. Formylmethanofuran + H2O <=> Formate + Methanofuran (R08060, EC 1.2.7.12). Catalysed by formylmethanofuran dehydrogenase subunit A: Mbar_A1289; formylmethanofuran dehydrogenase subunit B: Mbar_A1292, Mbar_A1560, Mbar_A1763, Mbar_A2922; formylmethanofuran dehydrogenase subunit C: Mbar_A1290.
- Formaldehyde => Formate. Formaldehyde + NAD+ + H2O <=> Formate + NADH + H+ (R00604, EC 1.2.1.46). Catalysed by glutathione-independent formaldehyde dehydrogenase: Mbar_A0774.
- 5,6,7,8-Tetrahydromethanopterin + Formaldehyde => 5,10-Methylenetetrahydromethanopterin. 5,6,7,8-Tetrahydromethanopterin + Formaldehyde <=> 5,10-Methylenetetrahydromethanopterin + H2O (R08058, EC 4.2.1.147). Catalysed by bifunctional enzyme Fae/Hps: Mbar_A0935.
- D-Fructose 6-phosphate => D-Fructose 1,6-bisphosphate. ADP + D-Fructose 6-phosphate <=> AMP + D-Fructose 1,6-bisphosphate (R05805, EC 2.7.1.146). Catalysed by ADP-dependent phosphofructokinase/glucokinase: Mbar_A2004, Mbar_A2005.

[Compounds on the reference map, across all species]
CO2; Pyruvate; Acetyl-CoA; Acetate; Oxaloacetate; Glycine; Glyoxylate; Formate; L-Serine; Formaldehyde; Phosphoenolpyruvate; L-Tyrosine; D-Fructose 6-phosphate; Tetrahydrofolate; Glycerone phosphate; D-Glyceraldehyde 3-phosphate; Methanol; 5,10-Methylenetetrahydrofolate; (S)-Malate; Hydroxypyruvate; Glycerone; 3-Phospho-D-glycerate; D-Ribulose 5-phosphate; Methylamine; Acetyl phosphate; D-Xylulose 5-phosphate; CO; D-Glycerate; 2-Oxoadipate; D-Fructose 1,6-bisphosphate; Tyramine; Dimethylamine; Trimethylamine; Sulfoacetaldehyde; 2-Phospho-D-glycerate; Methanofuran; Coenzyme F420; Formylmethanofuran; O-Phospho-L-serine; S-Formylglutathione; N-Methyl-L-glutamate; Reduced coenzyme F420; Trimethylamine N-oxide; 5,6,7,8-Tetrahydromethanopterin; 5-Formyl-5,6,7,8-tetrahydromethanopterin; Methane; 3-Phosphonooxypyruvate; Coenzyme M; 2-(Methylthio)ethanesulfonate; 5,10-Methenyltetrahydromethanopterin; L-Malyl-CoA; 5,10-Methylenetetrahydromethanopterin; 5-Methyl-5,6,7,8-tetrahydromethanopterin; Coenzyme B; 5-Amino-6-(1-D-ribitylamino)uracil; Coenzyme M 7-mercaptoheptanoylthreonine-phosphate heterodisulfide; 3-Sulfopyruvate; D-arabino-Hex-3-ulose 6-phosphate; (2R)-O-Phospho-3-sulfolactate; (2R)-3-Sulfolactate; S-(Hydroxymethyl)glutathione; (R)-(Homo)2-citrate; 2-Oxopimelate; 2-Oxosuberate; 7-Oxoheptanoic acid; 7-Mercaptoheptanoic acid; 7-Mercaptoheptanoylthreonine; (-)-threo-Iso(homo)2-citrate; (R)-(Homo)3-citrate; (-)-threo-Iso(homo)3-citrate; 5-Methyl-H4SPT; Tetrahydrosarcinapterin; Coenzyme F420-3; Coenzyme F420-1; Coenzyme F420-0; 7,8-Didemethyl-8-hydroxy-5-deazariboflavin; (2S)-Lactyl-2-diphospho-5'-guanosine; (2S)-2-Phospholactate; cis-(Homo)2-aconitate; cis-(Homo)3-aconitate; gamma-Glutamyltyramine; (5-Formylfuran-3-yl)methyl phosphate; [5-(Aminomethyl)furan-3-yl]methyl phosphate; [5-(Aminomethyl)furan-3-yl]methyl diphosphate; (4-{4-[2-(gamma-L-Glutamylamino)ethyl]phenoxymethyl}furan-2-yl)methanamine; 5-Amino-5-(4-hydroxybenzyl)-6-(D-ribitylimino)-5,6-dihydrouracil; Dehydro coenzyme F420-0; Enolpyruvoyl-2-diphospho-5'-guanosine

This pathway is Methane metabolism - Methanosarcina barkeri Fusaro.
KEGG pathway mba00680
Class: Metabolism > Energy metabolism

Methane is metabolized principally by methanotrophs and methanogens in the global carbon cycle. Methanotrophs consume methane as the only source of carbon, while methanogens produce methane as a metabolic byproduct. Methylotrophs, which are microorganisms that can obtain energy for growth by oxidizing one-carbon compounds, such as methanol and methane, are situated between methanotrophs and methanogens. Methanogens can obtain energy for growth by converting a limited number of substrates to methane under anaerobic conditions. Three types of methanogenic pathways are known: CO2 to methane, methanol to methane, and acetate to methane. Methanogens use 2-mercaptoethanesulfonate (CoM; coenzyme M) as the terminal methyl carrier in methanogenesis and have four enzymes for CoM biosynthesis. Coenzyme B-Coenzyme M heterodisulfide reductase (Hdr), requiring for the final reaction steps of methanogenic pathway, is divided into two types: cytoplasmic HdrABC in most methanogens and membrane-bound HdrED in Methanosarcina species. In methanotrophs and methyltrophs methane is oxidized to form formaldehyde, which is at the diverging point for further oxidation to CO2 for energy source and assimilation for biosynthesis. There are three pathways that convert formaldehyde to C2 or C3 compounds: serine pathway, ribulose monophosphate pathway, and xylulose monophosphate pathway. The first two pathways are found in prokaryotes and the third is found in yeast. As a special case of methylotrophs, various amines can be used as carbon sources in trimethylamine metabolism.

[Modules complete in this genome]
- Serine biosynthesis, glycerate-3P => serine (M00020)
- Methanogenesis, methanol => methane (M00356)
- Methanogenesis, acetate => methane (M00357)
- F420 biosynthesis, archaea (M00378)
- Acetyl-CoA pathway, CO2 => acetyl-CoA (M00422)
- Methanogenesis, methylamine/dimethylamine/trimethylamine => methane (M00563)
- 2-Oxocarboxylic acid chain extension, 2-oxoglutarate => 2-oxoadipate => 2-oxopimelate => 2-oxosuberate (M00608)
- Methanogenesis, CO2 => methane (M00567)
- Methanofuran biosynthesis (M00935)

[Related pathways]
- Glycolysis / Gluconeogenesis; Pentose phosphate pathway; Glycine, serine and threonine metabolism; Lysine biosynthesis; Glyoxylate and dicarboxylate metabolism; Other carbon fixation pathways; Riboflavin metabolism; Folate biosynthesis; Nitrogen metabolism; Sulfur metabolism
